One subsystem of output_orthofinder_from_IAI1 (PaulineGHG/aucomana), a genome-scale metabolic model of an organism or community that the file does not name: 5 reactions and 4 genes.

1. D-sedoheptulose 7-phosphate isomerase
   D-sedoheptulose 7-phosphate → D-glycero-D-manno-heptose 7-phosphate  (cytosol)
   Genes: c0372

2. fused heptose 7-phosphate kinase; heptose 1-phosphate adenyltransferase
   D-glycero-D-manno-heptose 7-phosphate + ATP → H+ + D-glycero-β-D-manno-heptose 1,7-bisphosphate + ADP  (cytosol)
   Genes: c3800

3. D,D-heptose 1,7-bisphosphate phosphatase
   D-glycero-β-D-manno-heptose 1,7-bisphosphate + H2O → D-glycero-β-D-manno-heptose 1-phosphate + phosphate  (cytosol)
   Genes: c0241

4. fused heptose 7-phosphate kinase; heptose 1-phosphate adenyltransferase
   H+ + D-glycero-β-D-manno-heptose 1-phosphate + ATP → ADP-D-glycero-β-D-manno-heptose + diphosphate  (cytosol)
   Genes: c3800

5. ADP-L-glycero-D-mannoheptose-6-epimerase, NAD(P)-binding
   ADP-D-glycero-β-D-manno-heptose → ADP-L-glycero-β-D-manno-heptose  (cytosol)
   Genes: c4445

Genes: c4445, c0372, c3800, c0241

Subsystem: ADP-L-glycero-beta-D-manno-heptose biosynthesis